Pathway: Galactose metabolism - Arthrobacter sp. 'calajunan' LS16
KEGG pathway arl00052
Organism: Arthrobacter sp. 'calajunan' LS16 (Prokaryotes > Bacteria > Actinomycetota > Arthrobacter)
Genes are placed on KEGG's reference pathway by orthology. The organism may not use every step.
Only part of this genome's gene assignments is listed here.
Class: Metabolism > Carbohydrate metabolism

[Reactions]
- UDP-alpha-D-galactose <=> UDP-glucose. UDP-glucose <=> UDP-alpha-D-galactose (R00291, EC 5.1.3.2). Catalysed by UDP-glucose 4-epimerase: AFL94_06990, AFL94_07220.
- D-Tagatose 6-phosphate <=> D-Tagatose 1,6-bisphosphate. D-Tagatose 6-phosphate + ATP <=> D-Tagatose 1,6-bisphosphate + ADP (R03236, EC 2.7.1.11). Catalysed by ATP-dependent phosphofructokinase / diphosphate-dependent phosphofructokinase: AFL94_12230.
- alpha-D-Glucose <=> alpha-D-Glucose 6-phosphate. ATP + alpha-D-Glucose <=> ADP + alpha-D-Glucose 6-phosphate (R01786, EC 2.7.1.2). Catalysed by glucokinase: AFL94_04230, AFL94_16245, AFL94_16760.
- Sucrose => D-Glucose + D-Fructose. Sucrose + H2O <=> D-Fructose + D-Glucose (R00801, EC 3.2.1.20). Catalysed by alpha-glucosidase: AFL94_06220, AFL94_06415.
- D-Glucose 1-phosphate <=> UDP-glucose. UTP + D-Glucose 1-phosphate <=> Diphosphate + UDP-glucose (R00289, EC 2.7.7.9). Catalysed by UTP--glucose-1-phosphate uridylyltransferase: AFL94_07345.
- D-Glucose 1-phosphate <=> alpha-D-Glucose 6-phosphate (R00959, EC 5.4.2.2). Catalysed by phosphoglucomutase: AFL94_00275.
